Folate metabolism in Sarcina nov ERR2221241
Subsystem of AGORA2 Sarcina nov ERR2221241, a genome-scale metabolic model of Sarcina nov ERR2221241, version 2.01. It holds 22 reactions and 13 genes.

- chorismate + L-glutamine => 4-amino-4-deoxychorismate + L-glutamate in the cytosol. 4-amino-4-deoxychorismate synthase (EC 2.6.1.85), encoded by ERR2221241.contigs.RAST.CDS.1916 or ERR2221241.contigs.RAST.CDS.1915. MetaNetX MNXR30623.
- 4-amino-4-deoxychorismate => 4-Aminobenzoate + H+ + Pyruvate in the cytosol. 4-aminobenzoate synthase (EC 4.1.3.38), encoded by ERR2221241.contigs.RAST.CDS.1914. MetaNetX MNXR467.
- 2-Amino-4-hydroxy-6-hydroxymethyl-7,8-dihydropteridine + 4-Aminobenzoate => Dihydropteroate + H2O in the cytosol. dihydropteroate synthase (EC 2.5.1.15), encoded by ERR2221241.contigs.RAST.CDS.1911. MetaNetX MNXR1587.
- ATP + Dihydropteroate + L-glutamate => ADP + 7,8-Dihydrofolate + H+ + phosphate in the cytosol. dihydrofolate synthase (EC 6.3.2.12), encoded by ERR2221241.contigs.RAST.CDS.2602 and ERR2221241.contigs.RAST.CDS.2602. MetaNetX MNXR32670.
- 7,8-Dihydrofolate + NADP+ <=> Folate + NADPH in the cytosol. dihydrofolate reductase (EC 1.5.1.3), encoded by ERR2221241.contigs.RAST.CDS.242. MetaNetX MNXR2269.
- 7,8-Dihydrofolate + H+ + NADPH <=> NADP+ + 5,6,7,8-Tetrahydrofolate in the cytosol. Dihydrofolate Reductase (EC 1.5.1.3), encoded by ERR2221241.contigs.RAST.CDS.242. Rhea 15012; KEGG R00939; MetaNetX MNXR97401.
- ATP + L-glutamate + 5,6,7,8-Tetrahydrofolate => ADP + H+ + phosphate + Tetrahydrofolyl-[Glu](2) in the cytosol. TetrahydrofolateL-glutamate gamma-ligase (ADP-forming) (EC 6.3.2.17), encoded by ERR2221241.contigs.RAST.CDS.2602 and ERR2221241.contigs.RAST.CDS.2602. MetaNetX MNXR82872.
- ATP + Formate + 5,6,7,8-Tetrahydrofolate => 10-Formyltetrahydrofolate + ADP + phosphate in the cytosol. Formate-Tetrahydrofolate Ligase (EC 6.3.2.17), encoded by ERR2221241.contigs.RAST.CDS.44. MetaNetX MNXR2319.
- 10-Formyltetrahydrofolate + ATP + 4 L-glutamate => 10-formyltetrahydrofolate-[Glu](5) + ADP + 3 H2O + H+ + phosphate in the cytosol. Folylpolyglutamate Synthetase (10Fthf) (EC 6.3.2.17), encoded by ERR2221241.contigs.RAST.CDS.2602 and ERR2221241.contigs.RAST.CDS.2602. MetaNetX MNXR81305.
- H2O + 5,10-Methenyltetrahydrofolate <=> 10-Formyltetrahydrofolate + H+ in the cytosol. Methenyltetrahydrofolate Cyclohydrolase (EC 3.5.4.9), encoded by ERR2221241.contigs.RAST.CDS.44 or (ERR2221241.contigs.RAST.CDS.2509 and ERR2221241.contigs.RAST.CDS.2509). Rhea 23703; KEGG R01655; MetaNetX MNXR101748.
- 2-Amino-4-hydroxy-6-hydroxymethyl-7,8-dihydropteridine diphosphate + 4-Aminobenzoate => Dihydropteroate + Diphosphate in the cytosol. dihydropteroate synthase (EC 2.5.1.15), encoded by ERR2221241.contigs.RAST.CDS.1911. MetaNetX MNXR69004.
- 7,8-dihydroneopterin 3-triphosphate(4-) + 3 H2O => Dihydroneopterin + 2 H+ + 3 phosphate in the cytosol. alkaline phosphatase (Dihydroneopterin) (EC 3.1.3.1), encoded by ERR2221241.contigs.RAST.CDS.1912. MetaNetX MNXR603.
- Dihydroneopterin => 2-Amino-4-hydroxy-6-hydroxymethyl-7,8-dihydropteridine + glycolaldehyde in the cytosol. dihydroneopterin aldolase (EC 4.1.2.25), encoded by ERR2221241.contigs.RAST.CDS.1910. MetaNetX MNXR1567.
- 2-Amino-4-hydroxy-6-hydroxymethyl-7,8-dihydropteridine + ATP => 2-Amino-4-hydroxy-6-hydroxymethyl-7,8-dihydropteridine diphosphate + AMP + H+ in the cytosol. 2-amino-4-hydroxy-6-hydroxymethyldihydropteridine diphosphokinase (EC 2.7.6.3), encoded by ERR2221241.contigs.RAST.CDS.1910. MetaNetX MNXR55638.
- 5-Formiminotetrahydrofolate + 2 H+ <=> 5,10-Methenyltetrahydrofolate + Ammonium in the cytosol. Formiminotetrahydrofolate Cyclodeaminase (Ec 4.3.1.4) (EC 3.2.1.18), encoded by ERR2221241.contigs.RAST.CDS.2554. MetaNetX MNXR82885.
- 5,10-Methylenetetrahydrofolate + NADP+ <=> 5,10-Methenyltetrahydrofolate + NADPH in the cytosol. Methylenetetrahydrofolate Dehydrogenase (NADP) (EC 1.5.1.5), encoded by ERR2221241.contigs.RAST.CDS.2509 and ERR2221241.contigs.RAST.CDS.2509. Rhea 22815; KEGG R01220; MetaNetX MNXR101749.
- 5-formyltetrahydrofolate(2-) + ATP => ADP + 5,10-Methenyltetrahydrofolate + phosphate in the cytosol. 5-Formethyltetrahydrofolate Cyclo-Ligase (EC 6.3.3.2), encoded by ERR2221241.contigs.RAST.CDS.939. Rhea 10491; KEGG R02301; MetaNetX MNXR99668.
- 5-Methyltetrahydrofolate + NADP+ <=> 2 H+ + 5,10-Methylenetetrahydrofolate + NADPH in the cytosol. methylenetetrahydrofolate reductase NADPH2 (EC 1.5.1.20), no gene assigned. MetaNetX MNXR3645.
- GTP + H2O => Formamidopyrimidine nucleoside triphosphate in the cytosol. GTP 7, 8-8, 9-Dihydrolase (EC 3.5.4.16), encoded by ERR2221241.contigs.RAST.CDS.1913. MetaNetX MNXR2834.
- Formamidopyrimidine nucleoside triphosphate + H2O => 2,5-Diaminopyrimidine nucleoside triphosphate + Formate + H+ in the cytosol. Formamidopyrimidine Nucleoside Triphosphate 7, 8-8, 9-Dihydrolase (EC 3.5.4.16), encoded by ERR2221241.contigs.RAST.CDS.1913. MetaNetX MNXR85297.
- 2,5-Diaminopyrimidine nucleoside triphosphate => 2,5-Diamino-6-(5-triphosphoryl-3,4-trihydroxy-2-oxopentyl)- amino-4-oxopyrimidine in the cytosol. GTP 7, 8-8, 9-Dihydrolase (EC 3.5.4.16), encoded by ERR2221241.contigs.RAST.CDS.1913. MetaNetX MNXR74388.
- 7,8-dihydroneopterin 3-triphosphate(4-) + H2O => 2,5-Diamino-6-(5-triphosphoryl-3,4-trihydroxy-2-oxopentyl)- amino-4-oxopyrimidine in the cytosol. 2-Amino-4-Hydroxy-6- (Erythro-1, 2, 3-Trihydroxypropyl) Dihydropteridine Triphosphate 7, 8-8, 9-Dihydrolase (EC 3.5.4.16), encoded by ERR2221241.contigs.RAST.CDS.1913. MetaNetX MNXR74304.